Sco (Streptomyces_coelicolor-GEM): Ectoine Biosynthesis
Organism: Streptomyces coelicolor A3(2)
4 reactions and 5 genes.

1. L-2,4-diaminobutyrate acetyltransferase (DABAACT), EC 2.3.1.178
   Acetyl-CoA + L-2,4-Diaminobutanoate => CoA + N4-acetyl-L-2.4-diaminobutanoate  (cytoplasm)
   Genes: SCO1864

2. L-ectoine synthase (ECTS), EC 4.2.1.108
   N4-acetyl-L-2.4-diaminobutanoate => H+ + H2O + L-ectoine  (cytoplasm)
   Genes: SCO1866

3. Ectoine hydroxylase (ECTH)
   H+ + O2 + NADH + L-ectoine => H2O + NAD+ + 5-hydroxyectoine  (cytoplasm)
   Genes: SCO1867

4. DABA aminotransferase (DABAAT), EC 2.6.1.76
   H+ + 2-Oxoglutarate + L-2,4-Diaminobutanoate <=> L-Glutamate + L-Aspartate 4-semialdehyde  (cytoplasm)
   Genes: SCO1865 or SCO5799

Genes: SCO1864, SCO1865, SCO5799, SCO1867, SCO1866